A KEGG organism pathway
Organism: Clostridium acetobutylicum DSM 1731 (Prokaryotes > Bacteria > Clostridia > Clostridium)
Derived from the reference map by orthology, which does not show that the pathway is active here.

[Reaction sequence 1]
(1) L-Glutamate => N-Acetyl-L-glutamate. Acetyl-CoA + L-Glutamate <=> CoA + N-Acetyl-L-glutamate (R00259, EC 2.3.1.1). Catalysed by glutamate N-acetyltransferase / amino-acid N-acetyltransferase: argJ (SMB_G2426), argJ2 (SMB_G3056).
(2) N-Acetyl-L-glutamate => N-Acetyl-L-glutamate 5-phosphate. ATP + N-Acetyl-L-glutamate <=> ADP + N-Acetyl-L-glutamate 5-phosphate (R02649, EC 2.7.2.8). Catalysed by acetylglutamate kinase: argB (SMB_G2424).
(3) N-Acetyl-L-glutamate 5-phosphate => N-Acetyl-L-glutamate 5-semialdehyde. N-Acetyl-L-glutamate 5-semialdehyde + Orthophosphate + NADP+ <=> N-Acetyl-L-glutamate 5-phosphate + NADPH + H+ (R03443, EC 1.2.1.38). Catalysed by N-acetyl-gamma-glutamyl-phosphate reductase: argC (SMB_G2425).
(4) N-Acetyl-L-glutamate 5-semialdehyde => N-Acetylornithine. N-Acetylornithine + 2-Oxoglutarate <=> N-Acetyl-L-glutamate 5-semialdehyde + L-Glutamate (R02283, EC 2.6.1.11). Catalysed by acetylornithine/N-succinyldiaminopimelate aminotransferase: argD (SMB_G2423).
(5) N-Acetylornithine <=> L-Ornithine. N-Acetylornithine + L-Glutamate <=> L-Ornithine + N-Acetyl-L-glutamate (R02282, EC 2.3.1.35). Catalysed by glutamate N-acetyltransferase / amino-acid N-acetyltransferase: argJ, argJ2.

[Reaction sequence 2]
(1) Carbamoyl phosphate + L-Ornithine => L-Citrulline. Carbamoyl phosphate + L-Ornithine <=> Orthophosphate + L-Citrulline (R01398, EC 2.1.3.3). Catalysed by ornithine carbamoyltransferase: argF (SMB_G0324).
(2) L-Citrulline + L-Aspartate => N-(L-Arginino)succinate. ATP + L-Citrulline + L-Aspartate <=> AMP + Diphosphate + N-(L-Arginino)succinate (R01954, EC 6.3.4.5). Catalysed by argininosuccinate synthase: argG (SMB_G0990).
(3) N-(L-Arginino)succinate => L-Arginine + Fumarate. N-(L-Arginino)succinate <=> Fumarate + L-Arginine (R01086, EC 4.3.2.1). Catalysed by argininosuccinate lyase: argH (SMB_G0991).

[Reaction sequence 3 (genes listed for only part of it)]
(1) Ammonia => L-Glutamine. ATP + L-Glutamate + Ammonia <=> ADP + Orthophosphate + L-Glutamine (R00253, EC 6.3.1.2). Catalysed by glutamine synthetase: glnA (SMB_G2693).
(2) L-Glutamine => Carbamoyl phosphate. 2 ATP + L-Glutamine + HCO3- + H2O <=> 2 ADP + Orthophosphate + L-Glutamate + Carbamoyl phosphate (R00575, EC 6.3.5.5). Catalysed by carbamoyl-phosphate synthase large subunit: SMB_G2222, carB (SMB_G2679); carbamoyl-phosphate synthase small subunit: carA (SMB_G2680).
(3) Carbamoyl phosphate => L-Citrulline. Reaction R01398 (argF), as in step 1 of reaction sequence 2.
(4) L-Citrulline => N-(L-Arginino)succinate. Reaction R01954 (argG), as in step 2 of reaction sequence 2.
(5) N-(L-Arginino)succinate => L-Arginine. Reaction R01086 (argH), as in step 3 of reaction sequence 2.
(6) L-Arginine => CO2 + Ammonia. Reaction R13308. No gene is listed for this step.

[Further reactions]
  L-Arginine => L-Ornithine + Urea. L-Arginine + H2O <=> L-Ornithine + Urea (R00551, EC 3.5.3.1). Catalysed by arginase: SMB_G1072.
  L-Glutamate <=> Ammonia. L-Glutamate + NADP+ + H2O <=> 2-Oxoglutarate + Ammonia + NADPH + H+ (R00248, EC 1.4.1.4). Catalysed by glutamate dehydrogenase (NADP+): SMB_G0753.
  L-Glutamine => Ammonia. L-Glutamine + H2O <=> L-Glutamate + Ammonia (R00256, EC 6.3.5.5). Catalysed by carbamoyl-phosphate synthase large subunit: SMB_G2222, carB; carbamoyl-phosphate synthase small subunit: carA.
  2-Oxoglutarate => L-Glutamate. L-Aspartate + 2-Oxoglutarate <=> Oxaloacetate + L-Glutamate (R00355, EC 2.6.1.1). Catalysed by aspartate aminotransferase: yfbQ (SMB_G1018), aspB (SMB_G1844); aspartate aminotransferase: yhdR (SMB_G2868).

This pathway is Arginine biosynthesis - Clostridium acetobutylicum DSM 1731.
KEGG pathway cae00220
Class: Metabolism > Amino acid metabolism

[Modules complete in this genome]
  Ornithine biosynthesis, glutamate => ornithine (M00028)
  Arginine biosynthesis, ornithine => arginine (M00844)
